Biosynthesis of secondary metabolites - Longispora agrisoli K20-0274
KEGG pathway lon01110
Organism: Longispora agrisoli K20-0274
The steps and any description are KEGG's general ones. This genome's genes are matched to them by orthology.
Only part of this genome's gene assignments is listed here.
Class: Pathway map

## Reactions
* Glycine <=> Ammonia. Glycine + Tetrahydrofolate + NAD+ <=> 5,10-Methylenetetrahydrofolate + Ammonia + CO2 + NADH + H+ (R01221, EC 1.4.1.27). Catalysed by dihydrolipoyl dehydrogenase: lpdA (R8Z50_24740), lpdA (R8Z50_29470); glycine cleavage system T protein (aminomethyltransferase): gcvT (R8Z50_06155), gcvT (R8Z50_29455).
* L-Methionine <=> S-Adenosyl-L-methionine. Orthophosphate + Diphosphate + S-Adenosyl-L-methionine <=> ATP + L-Methionine + H2O (R00177, EC 2.5.1.6). Catalysed by S-adenosylmethionine synthetase: metK (R8Z50_10060).
* (2S,4S)-4-Hydroxy-2,3,4,5-tetrahydrodipicolinate <=> 2,3,4,5-Tetrahydrodipicolinate. 2,3,4,5-Tetrahydrodipicolinate + NAD+ + H2O <=> (2S,4S)-4-Hydroxy-2,3,4,5-tetrahydrodipicolinate + NADH + H+ (R04198, EC 1.17.1.8). Catalysed by 4-hydroxy-tetrahydrodipicolinate reductase: dapB (R8Z50_28940).
* (2S,4S)-4-Hydroxy-2,3,4,5-tetrahydrodipicolinate <=> 2,3,4,5-Tetrahydrodipicolinate. 2,3,4,5-Tetrahydrodipicolinate + NADP+ + H2O <=> (2S,4S)-4-Hydroxy-2,3,4,5-tetrahydrodipicolinate + NADPH + H+ (R04199, EC 1.17.1.8). Catalysed by 4-hydroxy-tetrahydrodipicolinate reductase: dapB.
* 2-Dehydro-3-deoxy-D-arabino-heptonate 7-phosphate <=> 3-Dehydroquinate. 2-Dehydro-3-deoxy-D-arabino-heptonate 7-phosphate <=> 3-Dehydroquinate + Orthophosphate (R03083, EC 4.2.3.4). Catalysed by 3-dehydroquinate synthase: aroB (R8Z50_09965).
* Acetate <=> Acetyl-CoA. ATP + Acetate + CoA <=> AMP + Diphosphate + Acetyl-CoA (R00235, EC 6.2.1.1). Catalysed by acetyl-CoA synthetase: acs (R8Z50_11320), acs (R8Z50_34725).
* Pyruvate <=> Phosphoenolpyruvate. ATP + Pyruvate <=> ADP + Phosphoenolpyruvate (R00200, EC 2.7.1.40). Catalysed by pyruvate kinase: pyk (R8Z50_07300).
* Pyruvate <=> Acetyl-CoA. Pyruvate + CoA + NAD+ <=> Acetyl-CoA + CO2 + NADH + H+ (R00209, EC 1.2.1.104). Catalysed by dihydrolipoyl dehydrogenase: lpdA.
* Futalosine <=> Dehypoxanthine futalosine. Futalosine + H2O <=> Dehypoxanthine futalosine + Hypoxanthine (R08587, EC 3.2.2.26). Catalysed by futalosine hydrolase: mqnB (R8Z50_33570).
* 2-Oxoglutarate <=> Succinyl-CoA. 2-Oxoglutarate + CoA + NAD+ <=> Succinyl-CoA + CO2 + NADH + H+ (R08549, EC 1.2.1.105). Catalysed by dihydrolipoyl dehydrogenase: lpdA.
* 2-Oxoadipate <=> Glutaryl-CoA. 2-Oxoadipate + CoA + NAD+ <=> Glutaryl-CoA + CO2 + NADH + H+ (R01933, EC 1.2.1.-). Catalysed by dihydrolipoyl dehydrogenase: lpdA.
* 6-Phospho-D-gluconate <=> D-Ribulose 5-phosphate. 6-Phospho-D-gluconate + NADP+ <=> D-Ribulose 5-phosphate + CO2 + NADPH + H+ (R01528, EC 1.1.1.44). Catalysed by 6-phosphogluconate dehydrogenase: gnd (R8Z50_00415).
* 6-Phospho-D-gluconate <=> D-Ribulose 5-phosphate. 6-Phospho-D-gluconate + NAD+ <=> D-Ribulose 5-phosphate + CO2 + NADH + H+ (R10221, EC 1.1.1.343). Catalysed by 6-phosphogluconate dehydrogenase: gnd.
* Succinate <=> Succinyl-CoA. ATP + Succinate + CoA <=> ADP + Orthophosphate + Succinyl-CoA (R00405, EC 6.2.1.5). Catalysed by succinyl-CoA synthetase alpha subunit: sucD (R8Z50_03175); succinyl-CoA synthetase beta subunit: sucC (R8Z50_03170).
* Xanthosine 5'-phosphate <=> Xanthine. Xanthosine 5'-phosphate + Diphosphate <=> Xanthine + 5-Phospho-alpha-D-ribose 1-diphosphate (R02142, EC 2.4.2.8). Catalysed by hypoxanthine phosphoribosyltransferase: hpt (R8Z50_34260).
* Sulfate <=> Adenylyl sulfate. ATP + Sulfate <=> Diphosphate + Adenylyl sulfate (R00529, EC 2.7.7.4). Catalysed by sulfate adenylyltransferase subunit 2: cysD (R8Z50_33080).
* 2-(Formamido)-N1-(5'-phosphoribosyl)acetamidine <=> Aminoimidazole ribotide. ATP + 2-(Formamido)-N1-(5'-phosphoribosyl)acetamidine <=> ADP + Orthophosphate + Aminoimidazole ribotide (R04208, EC 6.3.3.1). Catalysed by phosphoribosylformylglycinamidine cyclo-ligase: purM (R8Z50_35475).
* Enzyme N6-(dihydrolipoyl)lysine + NAD+ <=> Enzyme N6-(lipoyl)lysine + NADH + H+ (R07618, EC 1.8.1.4). Catalysed by dihydrolipoyl dehydrogenase: lpdA.
